Microbial metabolism in diverse environments - Thermoplasma volcanium
KEGG pathway tvo01120
Organism: Thermoplasma volcanium (Prokaryotes > Archaea > Thermoplasmatota > Thermoplasma)
Derived from the reference map by orthology, which does not show that the pathway is active here.
Class: Pathway map

Non-phosphorylative Entner-Doudoroff pathway, gluconate/galactonate => glycerate (module M00309, complete in this genome)
1. D-Gluconic acid <=> 2-Dehydro-3-deoxy-D-gluconate. D-Gluconic acid <=> 2-Dehydro-3-deoxy-D-gluconate + H2O (R01538, EC 4.2.1.140). Catalysed by gluconate/galactonate dehydratase: TVG0179275.
2. 2-Dehydro-3-deoxy-D-gluconate <=> D-Glyceraldehyde + Pyruvate (R08570, EC 4.1.2.51, 4.1.2.55). Catalysed by 2-dehydro-3-deoxy-phosphogluconate/2-dehydro-3-deoxy-6-phosphogalactonate aldolase: TVG0663048; 2-dehydro-3-deoxy-D-gluconate aldolase: TVG1289977.
3. New starting compound: D-Galactonate <=> 2-Dehydro-3-deoxy-D-galactonate. D-Galactonate <=> 2-Dehydro-3-deoxy-D-galactonate + H2O (R03033, EC 4.2.1.140, 4.2.1.6). Catalysed by galactonate dehydratase: TVG1250055; gluconate/galactonate dehydratase: TVG0179275.
4. 2-Dehydro-3-deoxy-D-galactonate <=> D-Glyceraldehyde + Pyruvate. 2-Dehydro-3-deoxy-D-galactonate <=> Pyruvate + D-Glyceraldehyde (R10616, EC 4.1.2.51, 4.1.2.55). Catalysed by 2-dehydro-3-deoxy-phosphogluconate/2-dehydro-3-deoxy-6-phosphogalactonate aldolase: TVG0663048; 2-dehydro-3-deoxy-D-gluconate aldolase: TVG1289977.
5. D-Glyceraldehyde <=> D-Glycerate. D-Glyceraldehyde + NADP+ + H2O <=> D-Glycerate + NADPH + H+ (R10615, EC 1.2.1.89). Catalysed by D-glyceraldehyde dehydrogenase (NADP+): TVG1076124. Alternatively: D-Glyceraldehyde + H2O + Oxidized ferredoxin <=> D-Glycerate + H+ + Reduced ferredoxin (R08571, EC 1.2.7.5). Catalysed by aldehyde:ferredoxin oxidoreductase: TVG0808604, TVG1304136.

Pentose phosphate pathway, non-oxidative phase, fructose-6P => ribose-5P (module M00007, complete in this genome)
1. D-Fructose 6-phosphate + D-Glyceraldehyde 3-phosphate <=> D-Erythrose 4-phosphate + D-Xylulose 5-phosphate (R01067, EC 2.2.1.1). Catalysed by transketolase: TVG0661085, TVG0662032.
2. D-Erythrose 4-phosphate + D-Fructose 6-phosphate <=> Sedoheptulose 7-phosphate + D-Glyceraldehyde 3-phosphate. Sedoheptulose 7-phosphate + D-Glyceraldehyde 3-phosphate <=> D-Erythrose 4-phosphate + D-Fructose 6-phosphate (R08575, EC 2.2.1.2). Catalysed by transaldolase: TVG0660430.
3. Sedoheptulose 7-phosphate + D-Glyceraldehyde 3-phosphate <=> D-Ribose 5-phosphate + D-Xylulose 5-phosphate (R01641, EC 2.2.1.1). Catalysed by transketolase: TVG0661085, TVG0662032.
4. D-Xylulose 5-phosphate <=> D-Ribulose 5-phosphate. D-Ribulose 5-phosphate <=> D-Xylulose 5-phosphate (R01529, EC 5.1.3.1). Catalysed by ribulose-phosphate 3-epimerase: TVG0278338.
5. D-Ribulose 5-phosphate <=> D-Ribose 5-phosphate. D-Ribose 5-phosphate <=> D-Ribulose 5-phosphate (R01056, EC 5.3.1.6). Catalysed by ribose 5-phosphate isomerase A: TVG0723257.

Reductive pentose phosphate cycle (Calvin cycle) (module M00165, partly present)
1. CO2 + D-Ribulose 1,5-bisphosphate <=> 3-Phospho-D-glycerate. Reaction R00024. No gene is listed for this step.
2. 3-Phospho-D-glycerate <=> 3-Phospho-D-glyceroyl phosphate. ATP + 3-Phospho-D-glycerate <=> ADP + 3-Phospho-D-glyceroyl phosphate (R01512, EC 2.7.2.3). Catalysed by phosphoglycerate kinase: TVG0521991.
3. 3-Phospho-D-glyceroyl phosphate <=> D-Glyceraldehyde 3-phosphate. D-Glyceraldehyde 3-phosphate + Orthophosphate + NAD+ <=> 3-Phospho-D-glyceroyl phosphate + NADH + H+ (R01061, EC 1.2.1.59). Catalysed by glyceraldehyde-3-phosphate dehydrogenase (NAD(P)+) (phosphorylating): TVG0444310. Alternatively: D-Glyceraldehyde 3-phosphate + Orthophosphate + NADP+ <=> 3-Phospho-D-glyceroyl phosphate + NADPH + H+ (R01063, EC 1.2.1.59). Catalysed by glyceraldehyde-3-phosphate dehydrogenase (NAD(P)+) (phosphorylating): TVG0444310.
4. D-Glyceraldehyde 3-phosphate <=> Glycerone phosphate (R01015, EC 5.3.1.1). Catalysed by triosephosphate isomerase (TIM): TVG1351870.
5. D-Glyceraldehyde 3-phosphate + Glycerone phosphate <=> D-Fructose 1,6-bisphosphate. D-Fructose 1,6-bisphosphate <=> Glycerone phosphate + D-Glyceraldehyde 3-phosphate (R01068, EC 4.1.2.13). Catalysed by fructose 1,6-bisphosphate aldolase/phosphatase: TVG1520544.
6. D-Fructose 1,6-bisphosphate <=> D-Fructose 6-phosphate. D-Fructose 1,6-bisphosphate + H2O <=> D-Fructose 6-phosphate + Orthophosphate (R00762, EC 3.1.3.11). Catalysed by fructose 1,6-bisphosphate aldolase/phosphatase: TVG1520544.
7. D-Fructose 6-phosphate + D-Glyceraldehyde 3-phosphate <=> D-Erythrose 4-phosphate + D-Xylulose 5-phosphate. Reaction R01067 (TVG0661085, TVG0662032), as in step 1 of module M00007.
8. D-Erythrose 4-phosphate + Glycerone phosphate <=> Sedoheptulose 1,7-bisphosphate. Reaction R01829. No gene is listed for this step.
9. From the product of step 7: D-Erythrose 4-phosphate + D-Fructose 6-phosphate <=> Sedoheptulose 7-phosphate + D-Glyceraldehyde 3-phosphate. Reaction R08575 (TVG0660430), as in step 2 of module M00007.
10. From the product of step 8: Sedoheptulose 1,7-bisphosphate <=> Sedoheptulose 7-phosphate. Reaction R01845. No gene is listed for this step.
11. Sedoheptulose 7-phosphate + D-Glyceraldehyde 3-phosphate <=> D-Ribose 5-phosphate + D-Xylulose 5-phosphate. Reaction R01641 (TVG0661085, TVG0662032), as in step 3 of module M00007.
12. D-Ribose 5-phosphate <=> D-Ribulose 5-phosphate. Reaction R01056 (TVG0723257), as in step 5 of module M00007.
13. From the product of step 11: D-Xylulose 5-phosphate <=> D-Ribulose 5-phosphate. Reaction R01529 (TVG0278338), as in step 4 of module M00007.
14. D-Ribulose 5-phosphate <=> D-Ribulose 1,5-bisphosphate. Reaction R01523. No gene is listed for this step.

Reductive citrate cycle (Arnon-Buchanan cycle) (module M00173, partly present)
1. Acetyl-CoA <=> Pyruvate. 2 Reduced ferredoxin + Acetyl-CoA + CO2 + 2 H+ <=> 2 Oxidized ferredoxin + Pyruvate + CoA (R01196, EC 1.2.7.1, 1.2.7.11). Catalysed by pyruvate ferredoxin oxidoreductase alpha subunit: TVG0871982; pyruvate ferredoxin oxidoreductase delta subunit: TVG0870807; pyruvate ferredoxin oxidoreductase gamma subunit: TVG0870514; 2-oxoglutarate/2-oxoacid ferredoxin oxidoreductase subunit alpha: TVG0881751, TVG1406112; 2-oxoglutarate/2-oxoacid ferredoxin oxidoreductase subunit beta: TVG0882664, TVG1405258.
2. Pyruvate <=> Phosphoenolpyruvate. ATP + Pyruvate + Orthophosphate <=> AMP + Phosphoenolpyruvate + Diphosphate (R00206, EC 2.7.9.1). Catalysed by pyruvate, orthophosphate dikinase: TVG1029756.
3. Phosphoenolpyruvate <=> Oxaloacetate. Reaction R00345. No gene is listed for this step.
4. Oxaloacetate <=> (S)-Malate. (S)-Malate + NAD+ <=> Oxaloacetate + NADH + H+ (R00342, EC 1.1.1.37). Catalysed by malate dehydrogenase: TVG1151701.
5. (S)-Malate <=> Fumarate. (S)-Malate <=> Fumarate + H2O (R01082, EC 4.2.1.2). Catalysed by fumarate hydratase, class II: TVG1409429.
6. Fumarate <=> Succinate. Quinone + Succinate <=> Hydroquinone + Fumarate (R02164, EC 1.3.5.1). Catalysed by succinate dehydrogenase flavoprotein subunit: TVG0761794; succinate dehydrogenase iron-sulfur subunit: TVG0761062; succinate dehydrogenase cytochrome b subunit: TVG0760633; succinate dehydrogenase membrane anchor subunit: TVG0760262.
7. Succinate <=> Succinyl-CoA. ATP + Succinate + CoA <=> ADP + Orthophosphate + Succinyl-CoA (R00405, EC 6.2.1.5). Catalysed by succinyl-CoA synthetase alpha subunit: TVG0284189; succinyl-CoA synthetase beta subunit: TVG0285047.
8. Succinyl-CoA <=> 2-Oxoglutarate. 2 Reduced ferredoxin + Succinyl-CoA + CO2 + 2 H+ <=> 2 Oxidized ferredoxin + 2-Oxoglutarate + CoA (R01197, EC 1.2.7.11, 1.2.7.3). Catalysed by 2-oxoglutarate/2-oxoacid ferredoxin oxidoreductase subunit alpha: TVG0881751, TVG1406112; 2-oxoglutarate/2-oxoacid ferredoxin oxidoreductase subunit beta: TVG0882664, TVG1405258.
9. 2-Oxoglutarate <=> Isocitrate. Isocitrate + NADP+ <=> 2-Oxoglutarate + CO2 + NADPH + H+ (R00267, EC 1.1.1.42). Catalysed by isocitrate dehydrogenase: TVG0201218.
10. Isocitrate <=> cis-Aconitate. Isocitrate <=> cis-Aconitate + H2O (R01900, EC 4.2.1.3). Catalysed by aconitate hydratase: TVG0196114.
11. cis-Aconitate <=> Citrate. Citrate <=> cis-Aconitate + H2O (R01325, EC 4.2.1.3). Catalysed by aconitate hydratase: TVG0196114.
12. Citrate <=> (3S)-Citryl-CoA. Reaction R01322. No gene is listed for this step.
13. (3S)-Citryl-CoA <=> Oxaloacetate + Acetyl-CoA. Reaction R00354. No gene is listed for this step.

Pentose phosphate pathway (Pentose phosphate cycle) (module M00004, partly present)
1. beta-D-Glucose 6-phosphate <=> D-Glucono-1,5-lactone 6-phosphate. Reaction R02736 or R10907. No gene is listed for this step.
2. D-Glucono-1,5-lactone 6-phosphate <=> 6-Phospho-D-gluconate. Reaction R02035. No gene is listed for this step.
3. 6-Phospho-D-gluconate <=> D-Ribulose 5-phosphate. Reaction R01528 or R10221. No gene is listed for this step.
4. D-Ribulose 5-phosphate <=> D-Xylulose 5-phosphate. Reaction R01529 (TVG0278338), as in step 4 of module M00007.
5. From the product of step 3: D-Ribulose 5-phosphate <=> D-Ribose 5-phosphate. Reaction R01056 (TVG0723257), as in step 5 of module M00007.
6. D-Ribose 5-phosphate + D-Xylulose 5-phosphate <=> Sedoheptulose 7-phosphate + D-Glyceraldehyde 3-phosphate. Reaction R01641 (TVG0661085, TVG0662032), as in step 3 of module M00007.
7. Sedoheptulose 7-phosphate + D-Glyceraldehyde 3-phosphate <=> D-Erythrose 4-phosphate + D-Fructose 6-phosphate. Reaction R08575 (TVG0660430), as in step 2 of module M00007.
8. D-Erythrose 4-phosphate + D-Xylulose 5-phosphate <=> D-Fructose 6-phosphate + D-Glyceraldehyde 3-phosphate. Reaction R01067 (TVG0661085, TVG0662032), as in step 1 of module M00007.
9. D-Fructose 6-phosphate <=> alpha-D-Glucose 6-phosphate. alpha-D-Glucose 6-phosphate <=> D-Fructose 6-phosphate (R13199, EC 5.3.1.9). Catalysed by glucose/mannose-6-phosphate isomerase: TVG1514630.
10. alpha-D-Glucose 6-phosphate <=> beta-D-Glucose 6-phosphate (R02739, EC 5.3.1.9). Catalysed by glucose/mannose-6-phosphate isomerase: TVG1514630.

Methylcitrate cycle (module M00982, partly present)
1. Oxaloacetate + Propanoyl-CoA <=> 2-Methylcitrate. Reaction R00931. No gene is listed for this step.
2. 2-Methylcitrate <=> 2-Methyl-trans-aconitate. Reaction R11263. No gene is listed for this step.
3. 2-Methyl-trans-aconitate <=> (Z)-But-2-ene-1,2,3-tricarboxylate. Reaction R11264. No gene is listed for this step.
* Alternative to steps 2-3: 2-Methylcitrate <=> (Z)-But-2-ene-1,2,3-tricarboxylate. 2-Methylcitrate <=> (Z)-But-2-ene-1,2,3-tricarboxylate + H2O (R04424, EC 4.2.1.79). Catalysed by 2-methylcitrate dehydratase: TVG0362515.
4. (Z)-But-2-ene-1,2,3-tricarboxylate <=> (2S,3R)-3-Hydroxybutane-1,2,3-tricarboxylate. (2S,3R)-3-Hydroxybutane-1,2,3-tricarboxylate <=> (Z)-But-2-ene-1,2,3-tricarboxylate + H2O (R04425, EC 4.2.1.99). Catalysed by aconitate hydratase A / 2-methylisocitrate dehydratase: TVG0196114.
5. (2S,3R)-3-Hydroxybutane-1,2,3-tricarboxylate <=> Succinate. (2S,3R)-3-Hydroxybutane-1,2,3-tricarboxylate <=> Pyruvate + Succinate (R00409, EC 4.1.3.30). Catalysed by methylisocitrate lyase: TVG0361650.
6. Succinate <=> Fumarate. Reaction R02164 (TVG0761794, TVG0761062, TVG0760633, TVG0760262), as in step 6 of module M00173.
7. Fumarate <=> (S)-Malate. Reaction R01082 (TVG1409429), as in step 5 of module M00173.
8. (S)-Malate <=> Oxaloacetate. Reaction R00342 (TVG1151701), as in step 4 of module M00173.

Further reactions
* Propenoyl-CoA <=> Propanoyl-CoA. Propanoyl-CoA + NADP+ <=> Propenoyl-CoA + NADPH + H+ (R00919, EC 1.3.1.84). Catalysed by acryloyl-coenzyme A reductase: TVG0995648.
* (R)-Methylmalonyl-CoA <=> Succinyl-CoA (R00833, EC 5.4.99.2). Catalysed by methylmalonyl-CoA mutase, N-terminal domain: TVG0789597; methylmalonyl-CoA mutase, C-terminal domain: TVG0790006.
* Crotonoyl-CoA <=> (S)-3-Hydroxybutanoyl-CoA. (S)-3-Hydroxybutanoyl-CoA <=> Crotonoyl-CoA + H2O (R03026, EC 4.2.1.17). Catalysed by enoyl-CoA hydratase / 3-hydroxyacyl-CoA dehydrogenase: TVG1375310.
* (S)-3-Hydroxybutanoyl-CoA <=> Acetoacetyl-CoA. (S)-3-Hydroxybutanoyl-CoA + NAD+ <=> Acetoacetyl-CoA + NADH + H+ (R01975, EC 1.1.1.35). Catalysed by enoyl-CoA hydratase / 3-hydroxyacyl-CoA dehydrogenase: TVG1375310.
* Acetoacetyl-CoA <=> Acetyl-CoA. 2 Acetyl-CoA <=> CoA + Acetoacetyl-CoA (R00238, EC 2.3.1.16, 2.3.1.9). Catalysed by acetyl-CoA C-acetyltransferase: TVG0067506, TVG0142182, TVG0643747, TVG1323003; acetyl-CoA acyltransferase: TVG1370641.
* Oxaloacetate + Acetyl-CoA <=> Citrate. Citrate + CoA <=> Acetyl-CoA + H2O + Oxaloacetate (R00351, EC 2.3.3.1). Catalysed by citrate synthase: TVG0252956.
* Isocitrate <=> Oxalosuccinate. Isocitrate + NADP+ <=> Oxalosuccinate + NADPH + H+ (R01899, EC 1.1.1.42). Catalysed by isocitrate dehydrogenase: TVG0201218.
* Oxalosuccinate <=> 2-Oxoglutarate. Oxalosuccinate <=> 2-Oxoglutarate + CO2 (R00268, EC 1.1.1.42). Catalysed by isocitrate dehydrogenase: TVG0201218.
* 2-Oxoglutarate <=> L-Glutamate. L-Glutamate + NADP+ + H2O <=> 2-Oxoglutarate + Ammonia + NADPH + H+ (R00248, EC 1.4.1.13, 1.4.1.3). Catalysed by glutamate dehydrogenase (NAD(P)+): TVG0773051, TVG0774569; glutamate synthase (NADPH) small chain: TVG1211894.
* 5-Oxopentanoate <=> Glutarate. 5-Oxopentanoate + NAD+ + H2O <=> Glutarate + NADH + H+ (R02401, EC 1.2.1.20). Catalysed by succinate-semialdehyde dehydrogenase / glutarate-semialdehyde dehydrogenase: TVG1347387.
* Glycine <=> L-Serine. 5,10-Methylenetetrahydrofolate + Glycine + H2O <=> Tetrahydrofolate + L-Serine (R00945, EC 2.1.2.1). Catalysed by glycine hydroxymethyltransferase: TVG0048225, TVG0811706.
* D-Glycerate <=> 2-Phospho-D-glycerate. D-Glycerate + ATP <=> 2-Phospho-D-glycerate + ADP (R08572, EC 2.7.1.165). Catalysed by glycerate 2-kinase: TVG0797109.
* 2-Phospho-D-glycerate <=> Phosphoenolpyruvate. 2-Phospho-D-glycerate <=> Phosphoenolpyruvate + H2O (R00658, EC 4.2.1.11). Catalysed by enolase 1/2/3: TVG1033459.
* (3S)-3-Hydroxyadipyl-CoA <=> 3-Oxoadipyl-CoA. (3S)-3-Hydroxyadipyl-CoA + NAD+ <=> 3-Oxoadipyl-CoA + NADH + H+ (R06941, EC 1.1.1.157). Catalysed by 3-hydroxybutyryl-CoA dehydrogenase: TVG0862758, TVG1148597.
* 3-Oxoadipyl-CoA <=> Succinyl-CoA. Succinyl-CoA + Acetyl-CoA <=> CoA + 3-Oxoadipyl-CoA (R00829, EC 2.3.1.16). Catalysed by acetyl-CoA acyltransferase: TVG1370641.
* Coenzyme M 7-mercaptoheptanoylthreonine-phosphate heterodisulfide <=> Coenzyme B + Coenzyme M. Coenzyme B + Coenzyme M + 2 Reduced ferredoxin + 2 CO2 + 2 H+ <=> Coenzyme M 7-mercaptoheptanoylthreonine-phosphate heterodisulfide + 2 Oxidized ferredoxin + 2 Formate (R11944, EC 1.8.98.6). Catalysed by formate dehydrogenase (coenzyme F420) alpha subunit: TVG0003442.
* Acetate <=> Acetyl-CoA. ATP + Acetate + CoA <=> AMP + Diphosphate + Acetyl-CoA (R00235, EC 6.2.1.1). Catalysed by acetyl-CoA synthetase: TVG1206092, TVG1328971, TVG1331499.
* Formate + Tetrahydrofolate <=> 10-Formyltetrahydrofolate. Tetrahydrofolate + Formate + ATP <=> ADP + Orthophosphate + 10-Formyltetrahydrofolate (R00943, EC 6.3.4.3). Catalysed by formate--tetrahydrofolate ligase: TVG0090326.
* 10-Formyltetrahydrofolate <=> 5,10-Methenyltetrahydrofolate. 5,10-Methenyltetrahydrofolate + H2O <=> 10-Formyltetrahydrofolate + H+ (R01655, EC 3.5.4.9). Catalysed by methylenetetrahydrofolate dehydrogenase (NADP+) / methenyltetrahydrofolate cyclohydrolase: TVG1072456.
* 5,10-Methenyltetrahydrofolate <=> 5,10-Methylenetetrahydrofolate. 5,10-Methylenetetrahydrofolate + NADP+ <=> 5,10-Methenyltetrahydrofolate + NADPH (R01220, EC 1.5.1.5). Catalysed by methylenetetrahydrofolate dehydrogenase (NADP+) / methenyltetrahydrofolate cyclohydrolase: TVG1072456.
* (2R)-O-Phospho-3-sulfolactate <=> (2R)-3-Sulfolactate. (2R)-O-Phospho-3-sulfolactate + H2O <=> (2R)-3-Sulfolactate + Orthophosphate (R05789, EC 3.1.3.71). Catalysed by 2-phosphosulfolactate phosphatase: TVG0100132.
* (2R)-3-Sulfolactate <=> 3-Sulfopyruvate. (2R)-3-Sulfolactate + NAD+ <=> 3-Sulfopyruvate + NADH + H+ (R07136, EC 1.1.1.37). Catalysed by malate dehydrogenase: TVG1151701.
* 2-Dehydro-3-deoxy-6-phospho-D-gluconate <=> Pyruvate + D-Glyceraldehyde 3-phosphate. 2-Dehydro-3-deoxy-6-phospho-D-gluconate <=> D-Glyceraldehyde 3-phosphate + Pyruvate (R05605, EC 4.1.2.55). Catalysed by 2-dehydro-3-deoxy-phosphogluconate/2-dehydro-3-deoxy-6-phosphogalactonate aldolase: TVG0663048.
* Acetate <=> Acetyl-CoA. ATP + Acetate + CoA <=> ADP + Acetyl-CoA + Orthophosphate (R00229, EC 6.2.1.13). Catalysed by acetate---CoA ligase (ADP-forming): TVG1294312.
* Glycolate <=> Glyoxylate. Glycolate + Oxygen <=> Glyoxylate + Hydrogen peroxide (R00475, EC 1.1.3.15). Catalysed by glycolate dehydrogenase FAD-linked subunit: TVG0585220.
* Glycolate <=> Glyoxylate. Glycolate + Acceptor <=> Glyoxylate + Reduced acceptor (R00476, EC 1.1.99.14). Catalysed by glycolate dehydrogenase FAD-linked subunit: TVG0585220.
* Pyruvate <=> Phosphoenolpyruvate. ATP + Pyruvate <=> ADP + Phosphoenolpyruvate (R00200, EC 2.7.1.40). Catalysed by pyruvate kinase: TVG1076108.
* Pyruvate <=> Acetyl-CoA. Pyruvate + CoA + NAD+ <=> Acetyl-CoA + CO2 + NADH + H+ (R00209, EC 1.2.1.104). Catalysed by pyruvate dehydrogenase E1 component subunit alpha: TVG0106097; pyruvate dehydrogenase E1 component subunit beta: TVG0105141; dihydrolipoyl dehydrogenase: TVG0102621, TVG1458424; pyruvate dehydrogenase E2 component (dihydrolipoyllysine-residue acetyltransferase): TVG0103933.
* Succinate semialdehyde <=> Succinate. Succinate semialdehyde + NAD+ + H2O <=> Succinate + NADH + H+ (R00713, EC 1.2.1.16). Catalysed by succinate-semialdehyde dehydrogenase / glutarate-semialdehyde dehydrogenase: TVG1347387.
* Succinate semialdehyde <=> Succinate. Succinate semialdehyde + NADP+ + H2O <=> Succinate + NADPH + H+ (R00714, EC 1.2.1.16, 1.2.1.79). Catalysed by succinate-semialdehyde dehydrogenase / glutarate-semialdehyde dehydrogenase: TVG1347387.
* (S)-3-Hydroxybutanoyl-CoA <=> Acetoacetyl-CoA. (S)-3-Hydroxybutanoyl-CoA + NADP+ <=> Acetoacetyl-CoA + NADPH + H+ (R01976, EC 1.1.1.157). Catalysed by 3-hydroxybutyryl-CoA dehydrogenase: TVG0862758, TVG1148597.
* Oxaloacetate <=> Phosphoenolpyruvate. GTP + Oxaloacetate <=> GDP + Phosphoenolpyruvate + CO2 (R00431, EC 4.1.1.32). Catalysed by phosphoenolpyruvate carboxykinase (GTP): TVG0204657.
* Oxaloacetate <=> Phosphoenolpyruvate. ITP + Oxaloacetate <=> IDP + Phosphoenolpyruvate + CO2 (R00726, EC 4.1.1.32). Catalysed by phosphoenolpyruvate carboxykinase (GTP): TVG0204657.
* L-Glutamate <=> L-Glutamine. 2 L-Glutamate + NADP+ <=> L-Glutamine + 2-Oxoglutarate + NADPH + H+ (R00114, EC 1.4.1.13). Catalysed by glutamate synthase (NADPH) small chain: TVG1211894.
* L-Glutamate <=> 2-Oxoglutarate. L-Glutamate + NAD+ + H2O <=> 2-Oxoglutarate + Ammonia + NADH + H+ (R00243, EC 1.4.1.3). Catalysed by glutamate dehydrogenase (NAD(P)+): TVG0773051, TVG0774569.
* 2-Oxoglutarate <=> Succinyl-CoA. 2-Oxoglutarate + CoA + NAD+ <=> Succinyl-CoA + CO2 + NADH + H+ (R08549, EC 1.2.1.105). Catalysed by dihydrolipoyl dehydrogenase: TVG0102621, TVG1458424.
* 4-Aminobutanoate <=> Succinate semialdehyde. 4-Aminobutanoate + 2-Oxoglutarate <=> Succinate semialdehyde + L-Glutamate (R01648, EC 2.6.1.19). Catalysed by 4-aminobutyrate aminotransferase: TVG0025258.
* L-Glutamate <=> L-Glutamyl-tRNA(Glu). tRNA(Glu) + L-Glutamate + ATP <=> L-Glutamyl-tRNA(Glu) + Diphosphate + AMP (R05578, EC 6.1.1.17). Catalysed by glutamyl-tRNA synthetase: TVG1143889.
* L-Glutamyl-tRNA(Glu) <=> (S)-4-Amino-5-oxopentanoate. L-Glutamyl-tRNA(Glu) + NADPH + H+ <=> (S)-4-Amino-5-oxopentanoate + tRNA(Glu) + NADP+ (R04109, EC 1.2.1.70). Catalysed by glutamyl-tRNA reductase: TVG0579613.
* (S)-4-Amino-5-oxopentanoate <=> 5-Aminolevulinate. 5-Aminolevulinate <=> (S)-4-Amino-5-oxopentanoate (R02272, EC 5.4.3.8). Catalysed by glutamate-1-semialdehyde 2,1-aminomutase: TVG0626624.
* 5-Aminolevulinate <=> Porphobilinogen. 2 5-Aminolevulinate <=> Porphobilinogen + 2 H2O (R00036, EC 4.2.1.24). Catalysed by porphobilinogen synthase: TVG1155064.
* Porphobilinogen <=> Hydroxymethylbilane. 4 Porphobilinogen + H2O <=> Hydroxymethylbilane + 4 Ammonia (R00084, EC 2.5.1.61). Catalysed by hydroxymethylbilane synthase: TVG0625731.
* Hydroxymethylbilane <=> Uroporphyrinogen III. Hydroxymethylbilane <=> Uroporphyrinogen III + H2O (R03165, EC 4.2.1.75). Catalysed by uroporphyrinogen-III synthase: TVG0625033.
* Uroporphyrinogen III <=> Precorrin 2. 2 S-Adenosyl-L-methionine + Uroporphyrinogen III <=> 2 S-Adenosyl-L-homocysteine + Precorrin 2 (R03194, EC 2.1.1.107). Catalysed by uroporphyrin-III C-methyltransferase: TVG0975318.
* D-Ribose 5-phosphate <=> 5-Phospho-alpha-D-ribose 1-diphosphate. ATP + D-Ribose 5-phosphate <=> AMP + 5-Phospho-alpha-D-ribose 1-diphosphate (R01049, EC 2.7.6.1). Catalysed by ribose-phosphate pyrophosphokinase: TVG0201915.
* Hydrogen sulfide + O-Acetyl-L-serine <=> Acetate + L-Cysteine. O-Acetyl-L-serine + Hydrogen sulfide <=> L-Cysteine + Acetate (R00897, EC 2.5.1.47). Catalysed by cysteine synthase: TVG0578372.
* L-Serine <=> 5,10-Methylenetetrahydromethanopterin. L-Serine + 5,6,7,8-Tetrahydromethanopterin <=> 5,10-Methylenetetrahydromethanopterin + Glycine + H2O (R09099, EC 2.1.2.1). Catalysed by glycine hydroxymethyltransferase: TVG0048225, TVG0811706.
* 2-Phospho-D-glycerate <=> 3-Phospho-D-glycerate (R01518, EC 5.4.2.11, 5.4.2.12). Catalysed by 2,3-bisphosphoglycerate-dependent phosphoglycerate mutase: TVG0270675, TVG0744794, TVG0869690; 2,3-bisphosphoglycerate-independent phosphoglycerate mutase: TVG1213330.
* alpha-D-Glucose 6-phosphate <=> beta-D-Fructose 6-phosphate (R02740, EC 5.3.1.9). Catalysed by glucose/mannose-6-phosphate isomerase: TVG1514630.
* 4-Hydroxybenzoate <=> Phenol. 4-Hydroxybenzoate <=> Phenol + CO2 (R01238, EC 4.1.1.61). Catalysed by flavin prenyltransferase: TVG0450298.
* Formate <=> CO2. Formate + NAD+ <=> H+ + CO2 + NADH (R00519, EC 1.17.1.9). Catalysed by formate dehydrogenase major subunit: TVG0257496.
* Formate <=> CO2. Formate + Coenzyme F420 <=> CO2 + Reduced coenzyme F420 (R10797, EC 1.17.98.3). Catalysed by formate dehydrogenase (coenzyme F420) alpha subunit: TVG0003442.
* 3-Oxopimeloyl-CoA <=> Glutaryl-CoA. 3-Oxopimeloyl-CoA + CoA <=> Glutaryl-CoA + Acetyl-CoA (R05586, EC 2.3.1.16). Catalysed by acetyl-CoA acyltransferase: TVG1370641.
* Ammonia <=> L-Glutamine. ATP + L-Glutamate + Ammonia <=> ADP + Orthophosphate + L-Glutamine (R00253, EC 6.3.1.2). Catalysed by glutamine synthetase: TVG1571797.
* O-Succinyl-L-homoserine + Hydrogen sulfide <=> L-Homocysteine + Succinate (R01288, EC 2.5.1.48). Catalysed by cystathionine gamma-synthase: TVG1061416.
* Hydrogen sulfide <=> Polysulfide. n Hydrogen sulfide + n Quinone <=> Polysulfide + n Hydroquinone (R10152, EC 1.8.5.4). Catalysed by sulfide:quinone oxidoreductase: TVG0461107, TVG1267449, TVG1508405.
* Hydrogen sulfide <=> Sulfur. Hydrogen sulfide + NAD+ <=> Sulfur + NADH + H+ (R10419, EC 1.8.1.18). Catalysed by CoA-dependent NAD(P)H sulfur oxidoreductase: TVG0846070.
* Hydrogen sulfide <=> Sulfur. Hydrogen sulfide + NADP+ <=> Sulfur + NADPH + H+ (R10438, EC 1.8.1.18). Catalysed by CoA-dependent NAD(P)H sulfur oxidoreductase: TVG0846070.
* Carbamoyl phosphate <=> Ammonia + CO2. ATP + Ammonia + HCO3- <=> ADP + Carbamoyl phosphate + H2O (R00150, EC 2.7.2.2). Catalysed by carbamate kinase: TVG0273901.
* O-Phospho-L-serine <=> L-Serine. O-Phospho-L-serine + H2O <=> L-Serine + Orthophosphate (R00582, EC 3.1.3.3). Catalysed by phosphoserine phosphatase: TVG1139499.
* Ethanol <=> Acetaldehyde. Ethanol + NAD+ <=> Acetaldehyde + NADH + H+ (R00754, EC 1.1.1.1). Catalysed by alcohol dehydrogenase: TVG1348694.
* D-Fructose 1-phosphate <=> Glycerone phosphate. D-Fructose 1-phosphate <=> Glycerone phosphate + D-Glyceraldehyde (R02568, EC 4.1.2.13). Catalysed by fructose 1,6-bisphosphate aldolase/phosphatase: TVG1520544.
* alpha-D-Glucose <=> beta-D-Glucose (R01602, EC 5.1.3.3). Catalysed by aldose 1-epimerase: TVG1000457.
* beta-D-Glucose <=> beta-D-Glucose 6-phosphate. ATP + beta-D-Glucose <=> ADP + beta-D-Glucose 6-phosphate (R01600, EC 2.7.1.2). Catalysed by glucokinase: TVG0742429.
* alpha-D-Glucose <=> alpha-D-Glucose 6-phosphate. ATP + alpha-D-Glucose <=> ADP + alpha-D-Glucose 6-phosphate (R01786, EC 2.7.1.2). Catalysed by glucokinase: TVG0742429.
* D-Glucose 1-phosphate <=> alpha-D-Glucose 6-phosphate (R00959, EC 5.4.2.2). Catalysed by phosphomannomutase / phosphoglucomutase: TVG0612677.
* Benzoyl phosphate <=> Benzoate. Benzoyl phosphate + H2O <=> Benzoate + Orthophosphate (R01421, EC 3.6.1.7). Catalysed by acylphosphatase: TVG0019502.
* L-Homoserine <=> O-Phospho-L-homoserine. ATP + L-Homoserine <=> ADP + O-Phospho-L-homoserine (R01771, EC 2.7.1.39). Catalysed by homoserine kinase: TVG1060320.
* O-Phospho-L-homoserine <=> L-Threonine. O-Phospho-L-homoserine + H2O <=> L-Threonine + Orthophosphate (R01466, EC 4.2.3.1). Catalysed by threonine synthase: TVG0071521, TVG0766521.
* L-Homoserine <=> L-Aspartate 4-semialdehyde. L-Homoserine + NAD+ <=> L-Aspartate 4-semialdehyde + NADH + H+ (R01773, EC 1.1.1.3). Catalysed by homoserine dehydrogenase: TVG0375766.
* L-Homoserine <=> L-Aspartate 4-semialdehyde. L-Homoserine + NADP+ <=> L-Aspartate 4-semialdehyde + NADPH + H+ (R01775, EC 1.1.1.3). Catalysed by homoserine dehydrogenase: TVG0375766.
* L-Rhamnofuranose <=> L-Rhamnono-1,4-lactone. L-Rhamnofuranose + NAD+ <=> L-Rhamnono-1,4-lactone + NADH + H+ (R03942, EC 1.1.1.173). Catalysed by L-rhamnose 1-dehydrogenase: TVG0436799.
* N-Succinyl-LL-2,6-diaminoheptanedioate <=> LL-2,6-Diaminoheptanedioate. N-Succinyl-LL-2,6-diaminoheptanedioate + H2O <=> Succinate + LL-2,6-Diaminoheptanedioate (R02734, EC 3.5.1.18). Catalysed by succinyl-diaminopimelate desuccinylase: TVG1135544.
* meso-2,6-Diaminoheptanedioate <=> L-Lysine. meso-2,6-Diaminoheptanedioate <=> L-Lysine + CO2 (R00451, EC 4.1.1.20). Catalysed by diaminopimelate decarboxylase: TVG0827631.
* L-Fuculose 1-phosphate <=> (S)-Lactaldehyde + Glycerone phosphate. L-Fuculose 1-phosphate <=> Glycerone phosphate + (S)-Lactaldehyde (R02262, EC 4.1.2.17). Catalysed by L-fuculose-phosphate aldolase: TVG1526682.
* 7-Methyl-3-oxo-6-octenoyl-CoA <=> 5-Methylhex-4-enoyl-CoA + Acetyl-CoA. 7-Methyl-3-oxo-6-octenoyl-CoA + CoA <=> 5-Methylhex-4-enoyl-CoA + Acetyl-CoA (R08091, EC 2.3.1.16). Catalysed by acetyl-CoA acyltransferase: TVG1370641.
* 5-Methyl-3-oxo-4-hexenoyl-CoA <=> 3-Methylcrotonyl-CoA. 5-Methyl-3-oxo-4-hexenoyl-CoA + CoA <=> 3-Methylcrotonyl-CoA + Acetyl-CoA (R08095, EC 2.3.1.16). Catalysed by acetyl-CoA acyltransferase: TVG1370641.
* 4-Hydroxyphenylglyoxylate <=> 4-Hydroxybenzaldehyde. 4-Hydroxyphenylglyoxylate <=> 4-Hydroxybenzaldehyde + CO2 (R02672, EC 4.1.1.7). Catalysed by benzoylformate decarboxylase: TVG0799969, TVG1255890.
* trans-3-Chloro-2-propene-1-ol <=> trans-3-Chloroallyl aldehyde. trans-3-Chloro-2-propene-1-ol + NAD+ <=> trans-3-Chloroallyl aldehyde + NADH + H+ (R05233, EC 1.1.1.1). Catalysed by alcohol dehydrogenase: TVG1348694.
* cis-3-Chloro-2-propene-1-ol <=> cis-3-Chloroallyl aldehyde. cis-3-Chloro-2-propene-1-ol + NAD+ <=> cis-3-Chloroallyl aldehyde + NADH + H+ (R05234, EC 1.1.1.1). Catalysed by alcohol dehydrogenase: TVG1348694.
* Benzoylacetyl-CoA <=> Benzoyl-CoA. Benzoylacetyl-CoA + CoA <=> Benzoyl-CoA + Acetyl-CoA (R05506, EC 2.3.1.16). Catalysed by acetyl-CoA acyltransferase: TVG1370641.
* D-Mannonate <=> 2-Dehydro-3-deoxy-D-gluconate. D-Mannonate <=> 2-Dehydro-3-deoxy-D-gluconate + H2O (R05606, EC 4.2.1.8). Catalysed by mannonate dehydratase: TVG0075057.
* 1-Hydroxymethylnaphthalene <=> 1-Naphthaldehyde. 1-Hydroxymethylnaphthalene + NAD+ <=> 1-Naphthaldehyde + NADH + H+ (R06917, EC 1.1.1.1). Catalysed by alcohol dehydrogenase: TVG1348694.
* (2-Naphthyl)methanol <=> 2-Naphthaldehyde. (2-Naphthyl)methanol + NAD+ <=> 2-Naphthaldehyde + NADH + H+ (R06927, EC 1.1.1.1). Catalysed by alcohol dehydrogenase: TVG1348694.
* alpha-Oxo-benzeneacetic acid <=> Benzaldehyde. alpha-Oxo-benzeneacetic acid <=> Benzaldehyde + CO2 (R01764, EC 4.1.1.7). Catalysed by benzoylformate decarboxylase: TVG0799969, TVG1255890.
* 2,4-Diamino-6-nitrotoluene <=> 2,4-Diamino-6-hydroxylaminotoluene (R08034, EC 1.2.7.1). Catalysed by pyruvate ferredoxin oxidoreductase alpha subunit: TVG0871982; pyruvate ferredoxin oxidoreductase delta subunit: TVG0870807; pyruvate ferredoxin oxidoreductase gamma subunit: TVG0870514.
* L-Rhamnose <=> L-Rhamnono-1,4-lactone. L-Rhamnose + NADP+ <=> L-Rhamnono-1,4-lactone + NADPH + H+ (R10788, EC 1.1.1.377, 1.1.1.378). Catalysed by L-rhamnose 1-dehydrogenase: TVG0436799.
* L-Rhamnose <=> L-Rhamnono-1,4-lactone. L-Rhamnose + NAD+ <=> L-Rhamnono-1,4-lactone + NADH + H+ (R10995, EC 1.1.1.378). Catalysed by L-rhamnose 1-dehydrogenase: TVG0436799.
* 3,24-Dioxocholest-4-en-26-oyl-CoA <=> 3-Oxochol-4-en-24-oyl-CoA. 3,24-Dioxocholest-4-en-26-oyl-CoA + CoA <=> 3-Oxochol-4-en-24-oyl-CoA + Propanoyl-CoA (R13467, EC 2.3.1.16). Catalysed by acetyl-CoA acyltransferase: TVG1370641.
* 3,22-Dioxochol-4-en-24-oyl-CoA <=> 3-Oxopregnene-20-carboxyl-CoA. 3,22-Dioxochol-4-en-24-oyl-CoA + CoA <=> 3-Oxopregnene-20-carboxyl-CoA + Acetyl-CoA (R13471, EC 2.3.1.16). Catalysed by acetyl-CoA acyltransferase: TVG1370641.
* 3-[(3aS,4S,5R,7aS)-5-Hydroxy-7a-methyl-1-oxooctahydro-1H-inden-4-yl]-3-oxopropanoyl-CoA <=> (3aS,4S,5R,7aS)-5-Hydroxy-7a-methyl-1-oxooctahydro-1H-indene-4-carboxyl-CoA + Acetyl-CoA. 3-[(3aS,4S,5R,7aS)-5-Hydroxy-7a-methyl-1-oxooctahydro-1H-inden-4-yl]-3-oxopropanoyl-CoA + CoA <=> (3aS,4S,5R,7aS)-5-Hydroxy-7a-methyl-1-oxooctahydro-1H-indene-4-carboxyl-CoA + Acetyl-CoA (R13479, EC 2.3.1.16). Catalysed by acetyl-CoA acyltransferase: TVG1370641.
* 9-Carboxy-6-methyl-3,7-dioxononanoyl-CoA <=> 7-Carboxy-4-methyl-5-oxoheptanoyl-CoA. 9-Carboxy-6-methyl-3,7-dioxononanoyl-CoA + CoA <=> 7-Carboxy-4-methyl-5-oxoheptanoyl-CoA + Acetyl-CoA (R13483, EC 2.3.1.16). Catalysed by acetyl-CoA acyltransferase: TVG1370641.

Modules complete in this genome
* Non-phosphorylative Entner-Doudoroff pathway, gluconate/galactonate => glycerate (M00309)
* Pentose phosphate pathway, non-oxidative phase, fructose-6P => ribose-5P (M00007)
* Sulfur reduction, sulfur => sulfide (M00986)
